Gut microbiome atlas model msp_0133: Valine, leucine and isoleucine biosynthesis
Organism: Coprococcus sp. 2789STDY5608819 / [Clostridium] sp. CAG:264 (metagenomic species pangenome msp_0133)
13 reactions.
The model file names no subsystems; reactions are grouped by the subsystem or pathway that their identifiers have in BiGG, VMH, KEGG or MetaCyc, so a group may be only a fragment of its pathway.

1. rxn00735, EC 1.1.1.85
   NADH + CO2 + 2-Oxobutyrate <=> NAD + D-erythro-3-Methylmalate  (cytosol)

2. rxn02751
   H2O + Citraconate <=> D-erythro-3-Methylmalate  (cytosol)

3. L-Valine:pyruvate aminotransferase, EC 2.6.1.66
   Pyruvate + L-Valine <=> L-Alanine + 3-Methyl-2-oxobutanoate  (cytosol)

4. 3-Carboxy-3-hydroxy-4-methylpentanoate 3-methyl-2-oxobutanoate-lyase, EC 2.3.3.13, 4.1.3.12
   H2O + Acetyl-CoA + 3-Methyl-2-oxobutanoate => CoA + H+ + 2-Isopropylmalate  (cytosol)

5. 2-Isopropylmalate hydro-lyase, EC 4.2.1.33
   2-Isopropylmalate <=> H2O + 2-Isopropylmaleate  (cytosol)

6. 3-Isopropylmalate hydro-lyase, EC 4.2.1.33
   3-Isopropylmalate <=> H2O + 2-Isopropylmaleate  (cytosol)

7. (R)-2-Methylmalate hydro-lyase, EC 4.2.1.35
   D-Citramalate <=> H2O + Citraconate  (cytosol)

8. 3-Isopropylmalate:NAD+ oxidoreductase, EC 1.1.1.85
   NAD + 3-Isopropylmalate <=> NADH + H+ + 2-isopropyl-3-oxosuccinate  (cytosol)

9. (R)-2,3-Dihydroxy-3-methylbutanoate:NADP+ oxidoreductase, EC 1.1.1.86
   NADPH + H+ + 2-Oxo-3-hydroxyisovalerate => NADP + 2,3-Dihydroxy-isovalerate  (cytosol)

10. 2-aceto-2-hydroxybutanoate synthase, EC 4.1.3.18
   Pyruvate + H+ + 2-Oxobutyrate => CO2 + 2-Aceto-2-hydroxybutanoate  (cytosol)

11. (S)-2-Aceto-2-hydroxybutanoate:NADP+ oxidoreductase (isomerizing), EC 1.1.1.86, 5.4.99.3
   2-Aceto-2-hydroxybutanoate <=> (R)-3-Hydroxy-3-methyl-2-oxopentanoate  (cytosol)

12. (R)-2,3-Dihydroxy-3-methylpentanoate:NADP+ oxidoreductase, EC 1.1.1.86
   NADPH + H+ + (R)-3-Hydroxy-3-methyl-2-oxopentanoate => NADP + 2,3-Dihydroxy-3-methylvalerate  (cytosol)

13. (R)-2,3-Dihydroxy-3-methylpentanoate hydro-lyase, EC 4.2.1.9
   2,3-Dihydroxy-3-methylvalerate => H2O + 3MOP  (cytosol)